Histidine metabolism in Salmonella enterica subsp enterica serovar Agona str 40 E 08
Subsystem of AGORA2 Salmonella enterica subsp enterica serovar Agona str 40 E 08, a genome-scale metabolic model of Salmonella enterica subsp enterica serovar Agona str 40 E 08, version 2.01. It holds 19 reactions and 27 genes.

- ATP + 5-Phospho-alpha-D-ribose 1-diphosphate -> Diphosphate + 1-(5-Phosphoribosyl)-ATP in the cytosol. ATP phosphoribosyltransferase (EC 2.4.2.17), encoded by 1265622.3.3469_1.peg.
- Water + 1-(5-Phosphoribosyl)-ATP -> proton + Diphosphate + 1-(5-Phosphoribosyl)-AMP in the cytosol. phosphoribosyl-ATP pyrophosphatase (EC 3.6.1.31), encoded by 1265622.3.3476_5_4.peg.
- Water + 1-(5-Phosphoribosyl)-AMP -> 1-(5-Phosphoribosyl)-5-[(5-phosphoribosylamino)methylideneamino]imidazole-4-carboxamide in the cytosol. phosphoribosyl-AMP cyclohydrolase (EC 3.5.4.19), encoded by 1265622.3.3476_5_4.peg.
- 1-(5-Phosphoribosyl)-5-[(5-phosphoribosylamino)methylideneamino]imidazole-4-carboxamide <-> 5-[(5-phospho-1-deoxyribulos-1-ylamino)methylideneamino]-1-(5-phosphoribosyl)imidazole-4-carboxamide in the cytosol. 1-(5-phosphoribosyl)-5-[(5-phosphoribosylamino)methylideneamino)imidazole-4-carboxamide isomerase (EC 5.3.1.16), encoded by 1265622.3.3474_6.peg.
- L-glutamine + 5-[(5-phospho-1-deoxyribulos-1-ylamino)methylideneamino]-1-(5-phosphoribosyl)imidazole-4-carboxamide -> 5-Amino-1-(5-Phospho-D-ribosyl)imidazole-4-carboxamide + D-erythro-1-(Imidazol-4-yl)glycerol 3-phosphate + L-glutamate + proton in the cytosol. Imidazole-glycerol-3-phosphate synthase (EC 2.4.2.-), encoded by 1265622.3.3473_7.peg.
- D-erythro-1-(Imidazol-4-yl)glycerol 3-phosphate -> Water + 3-(Imidazol-4-yl)-2-oxopropyl phosphate in the cytosol. imidazoleglycerol-phosphate dehydratase (EC 4.2.1.19), encoded by 1265622.3.3472_11_8.peg.
- 2-Oxoglutarate + L-Histidinol phosphate <-> L-glutamate + 3-(Imidazol-4-yl)-2-oxopropyl phosphate in the cytosol. Histidinol-phosphate aminotransferase (EC 2.6.1.9), encoded by 1265622.3.3471_9.peg.
- Water + L-Histidinol phosphate -> L-Histidinol + hydrogenphosphate in the cytosol. histidinol-phosphatase (EC 3.1.3.15), encoded by 1265622.3.3472_11_8.peg.
- Water + L-Histidinol + 2 Nicotinamide adenine dinucleotide -> 3 proton + L-histidine + 2 Nicotinamide adenine dinucleotide - reduced in the cytosol. histidinol dehydrogenase (EC 1.1.1.23), encoded by 1265622.3.3470_15.peg.
- L-histidine -> Ammonium + Urocanate in the cytosol. Histidase (EC 4.3.1.3), encoded by WP_001095229.1 or SA40A_RS27735.
- Water + Urocanate -> 4-Imidazolone-5-propanoate in the cytosol. Urocanase (EC 4.2.1.49), encoded by WP_001115217.1 or SA40A_RS27740.
- 4-Imidazolone-5-propanoate + Water -> N-Formimidoyl-L-glutamate + proton in the cytosol. Imidazolonepropionase (EC 3.5.2.7), encoded by WP_001249477.1 or SA40A_RS27755.
- N-Formimidoyl-L-glutamate + Water + proton -> Formamide + L-glutamate in the cytosol. formimidoylglutamase (EC 3.5.3.8), encoded by SA40A_RS27750 or SA40A_RS28680.
- proton + L-histidine -> Carbon dioxide + Histamine in the cytosol. Histidine Decarboxylase (EC 4.1.1.22, 4.1.1.28), encoded by WP_001005548.1 or SA40A_RS25225.
- L-Histidinol + Nicotinamide adenine dinucleotide <-> proton + L-Histidinal + Nicotinamide adenine dinucleotide - reduced in the cytosol. L-histidinol:NAD+ oxidoreductase, encoded by (SA40A_RS22660 or WP_000009622.1) or (SA40A_RS22660 or WP_000009622.1).
- Water + L-Histidinal + Nicotinamide adenine dinucleotide -> 2 proton + L-histidine + Nicotinamide adenine dinucleotide - reduced in the cytosol. L-histidinal:NAD+ oxidoreductase, encoded by (WP_000009622.1 or SA40A_RS22660) or (WP_000009622.1 or SA40A_RS22660).
- Water + imidazole-4-acetaldehyde + Nicotinamide adenine dinucleotide -> 2 proton + imidazol-4-ylacetate + Nicotinamide adenine dinucleotide - reduced in the cytosol. Imidazole Acetaldeyde Dehydrogenase (EC 1.2.1.3), encoded by WP_000183988.1 or WP_001075642.1 or WP_000985847.1 or WP_000153505.1 or WP_001097674.1 or SA40A_RS07490.
- Water + Indole-3-acetamide -> indole-3-acetate + Ammonium in the cytosol. iad[c] amidohydrolase (EC 3.5.1.4), encoded by SA40A_RS26360.
- Water + N-Formyl-L-aspartate <-> L-aspartate + Formate in the cytosol. N-Formyl-L-aspartate amidohydrolase, encoded by SA40A_RS13370.

Genes: 1265622.3.3469_1.peg, SA40A_RS27750, SA40A_RS28680, WP_001095229.1, SA40A_RS27735, WP_001005548.1, SA40A_RS25225, 1265622.3.3470_15.peg, SA40A_RS22660, WP_000009622.1, 1265622.3.3472_11_8.peg, 1265622.3.3471_9.peg, 1265622.3.3473_7.peg, WP_000183988.1, WP_001075642.1, WP_000985847.1, WP_000153505.1, WP_001097674.1, SA40A_RS07490, SA40A_RS26360, WP_001249477.1, SA40A_RS27755, SA40A_RS13370, 1265622.3.3476_5_4.peg, 1265622.3.3474_6.peg, WP_001115217.1, SA40A_RS27740